One subsystem of AGORA2 Staphylococcus aureus subsp aureus VRS6, a genome-scale metabolic model of Staphylococcus aureus subsp aureus VRS6, version 2.01: 10 reactions and 8 genes.

1. NAD Kinase, EC 2.7.1.23
   ATP + NAD+ → ADP + H+ + NADP+  (cytosol)
   Genes: MQK_RS09740

2. NAD kinase (dTTP), EC 2.7.1.23
   dTTP + NAD+ → dTDP + H+ + NADP+  (cytosol)
   Genes: MQK_RS09740

3. Purine-Nucleoside Phosphorylase, EC 2.4.2.-, 2.4.2.1
   phosphate + N-Ribosylnicotinamide ⇌ H+ + Nicotinamide + alpha-D-Ribose 1-phosphate  (cytosol)
   Genes: MQK_RS15600 or MQK_RS05960

4. nicotinamidase, EC 3.5.1.19
   H2O + Nicotinamide → Nicotinate + Ammonium  (cytosol)
   Genes: MQK_RS14495

5. NAPRTase, EC 2.4.2.11
   H+ + Nicotinate + 5-Phospho-alpha-D-ribose 1-diphosphate → Nicotinate D-ribonucleotide + Diphosphate  (cytosol)
   Genes: MQK_RS14470

6. Nicotinate-Nucleotide Adenylyltransferase, EC 2.7.7.1, 2.7.7.18
   ATP + H+ + Nicotinate D-ribonucleotide → Deamino-NAD+ + Diphosphate  (cytosol)
   Genes: 1116219.3.1449_4.peg

7. NAD synthase (nh3), EC 6.3.1.5, 6.3.5.1
   ATP + Deamino-NAD+ + Ammonium → AMP + H+ + NAD+ + Diphosphate  (cytosol)
   Genes: 1116219.3.1769.peg

8. Nicotinate-nucleotide dimethylbenzimidazole phosphoribosyltransferase, EC 2.4.2.21
   5,6-Dimethylbenzimidazole + Nicotinate D-ribonucleotide → N1-(5-Phospho-alpha-D-ribosyl)-5,6-dimethylbenzimidazole + H+ + Nicotinate  (cytosol)

9. nucleotide phosphatase, EC 2.4.2.1
   H+ + Nicotinate + alpha-D-Ribose 1-phosphate ⇌ Nicotinate D-ribonucleoside + phosphate  (cytosol)
   Genes: MQK_RS15600 or MQK_RS05960

10. Nicotinate D-Ribonucleotide Phosphohydrolase, EC 3.1.3.-, 3.1.3.5
   H2O + Nicotinate D-ribonucleotide → Nicotinate D-ribonucleoside + phosphate  (cytosol)
   Genes: MQK_RS18575

Genes: MQK_RS09740, 1116219.3.1769.peg, MQK_RS14470, MQK_RS14495, 1116219.3.1449_4.peg, MQK_RS15600, MQK_RS05960, MQK_RS18575

Subsystem: NAD metabolism